Cardiolipin Biosynthesis CL(22:6(4Z,7Z,10Z,13Z,16Z,19Z)/18:4(6Z,9Z,12Z,15Z)/16:1(9Z)/20:3(11Z,14Z,17Z)) (SMP0709278)

Organism: Rattus norvegicus
Category: Metabolite Pathway / Metabolic

Description:
Cardiolipin (CL) is an important component of the inner mitochondrial membrane where it constitutes about 20% of the total lipid composition. It is essential for the optimal function of numerous enzymes that are involved in mitochondrial energy metabolism (Wikipedia). Cardiolipin biosynthesis occurs mainly in the mitochondria, but there also exists an alternative synthesis route for CDP-diacylglycerol that takes place in the endoplasmic reticulum. This second route may supplement this pathway. All membrane-localized enzymes are coloured dark green in the image. First, dihydroxyacetone phosphate (or glycerone phosphate) from glycolysis is used by the cytosolic enzyme glycerol-3-phosphate dehydrogenase [NAD(+)] to synthesize sn-glycerol 3-phosphate. Second, the mitochondrial outer membrane enzyme glycerol-3-phosphate acyltransferase esterifies an acyl-group to the sn-1 position of sn-glycerol 3-phosphate to form 1-acyl-sn-glycerol 3-phosphate (lysophosphatidic acid or LPA). Third, the enzyme 1-acyl-sn-glycerol-3-phosphate acyltransferase converts LPA into phosphatidic acid (PA or 1,2-diacyl-sn-glycerol 3-phosphate) by esterifying an acyl-group to the sn-2 position of the glycerol backbone. PA is then transferred to the inner mitochondrial membrane to continue cardiolipin synthesis. Fourth, magnesium-dependent phosphatidate cytidylyltransferase catalyzes the conversion of PA into CDP-diacylglycerol. Fifth, CDP-diacylglycerol--glycerol-3-phosphate 3-phosphatidyltransferase synthesizes phosphatidylglycerophosphate (PGP). Sixth, phosphatidylglycerophosphatase and protein-tyrosine phosphatase dephosphorylates PGP to form phosphatidylglycerol (PG). Last, cardiolipin synthase catalyzes the synthesis of cardiolipin by transferring a phosphatidyl group from a second CDP-diacylglycerol to PG. It requires a divalent metal cation cofactor.

References:
PMID 15057822, PMID 22673903, PMID 15489334, PMID 15632090